Transport in Saccharomyces cerevisiae S288C
Subsystem of Results_151012_glucose_0.25_iMM904_NADcorrected_1127_FTHFLm_g_m_n_c (tlawrence3/Tasmanian-Devil), a genome-scale metabolic model of Saccharomyces cerevisiae S288C. It holds 18 reactions and 15 genes.
The model file names no subsystems; reactions are grouped by the subsystem or pathway that their identifiers have in BiGG, VMH, KEGG or MetaCyc, so a group may be only a fragment of its pathway.

- Adenosine [extracellular space] => Adenosine [cytosol]. Adenosine transport in via proton symport, encoded by FUN26 [YAL022C].
- L_Aspartate [extracellular space] <=> L_Aspartate [cytosol]. L aspartate reversible transport via proton symport, encoded by AGP3 [YFL055W] or GAP1 [YKR039W] or DIP5 [YPL265W].
- Cytosine [extracellular space] => Cytosine [cytosol]. Cytosine transport in via proton symport, encoded by FCY2 [YER056C] or FCY21 [YER060W] or FCY22 [YER060W-A] or TPN1 [YGL186C].
- Cytidine [extracellular space] => Cytidine [cytosol]. Cytidine transport in via proton symport, encoded by FUN26 [YAL022C].
- Fumarate [extracellular space] <=> Fumarate [cytosol]. Fumarate reversible transport via symport, no gene assigned.
- L_Histidine [extracellular space] <=> L_Histidine [cytosol]. L histidine reversible transport via proton symport, encoded by HIP1 [YGR191W] or GAP1 [YKR039W] or AGP1 [YCL025C] or TAT1 [YBR069C].
- Indole 3 acetaldehyde [cytosol] <=> Indole 3 acetaldehyde [extracellular space]. Indoleacetaldehyde transport  extracellular, no gene assigned.
- L_Isoleucine [extracellular space] <=> L_Isoleucine [cytosol]. L isoleucine reversible transport via proton symport, encoded by TAT1 [YBR069C] or GAP1 [YKR039W] or AGP1 [YCL025C] or BAP2 [YBR068C] or BAP3 [YDR046C].
- Inosine [extracellular space] => Inosine [cytosol]. Inosine transport in via proton symport, no gene assigned.
- L_Leucine [extracellular space] <=> L_Leucine [cytosol]. L leucine reversible transport via proton symport, encoded by TAT1 [YBR069C] or GAP1 [YKR039W] or AGP1 [YCL025C] or BAP2 [YBR068C] or BAP3 [YDR046C] or GNP1 [YDR508C].
- L_Malate [extracellular space] <=> L_Malate [cytosol]. L malate reversible transport via proton symport, no gene assigned.
- L_Phenylalanine [extracellular space] <=> L_Phenylalanine [cytosol]. L phenylalanine reversible transport via proton symport, encoded by GAP1 [YKR039W] or AGP1 [YCL025C] or TAT2 [YOL020W] or BAP2 [YBR068C] or BAP3 [YDR046C].
- Riboflavin [extracellular space] => Riboflavin [cytosol]. Riboflavin transport in via proton symport, no gene assigned.
- L_Serine [extracellular space] <=> L_Serine [cytosol]. L serine reversible transport via proton symport, encoded by AGP3 [YFL055W] or AGP1 [YCL025C] or GNP1 [YDR508C] or GAP1 [YKR039W] or DIP5 [YPL265W].
- Thymidine [extracellular space] => Thymidine [cytosol]. Thymidine transport in via proton symport, no gene assigned.
- L_Tryptophan [extracellular space] <=> L_Tryptophan [cytosol]. L tryptophan reversible transport via proton symport, encoded by TAT1 [YBR069C] or GAP1 [YKR039W] or TAT2 [YOL020W] or BAP2 [YBR068C] or BAP3 [YDR046C].
- L_Tyrosine [extracellular space] <=> L_Tyrosine [cytosol]. L tyrosine reversible transport via proton symport, encoded by TAT1 [YBR069C] or GAP1 [YKR039W] or AGP1 [YCL025C] or BAP2 [YBR068C] or TAT2 [YOL020W] or BAP3 [YDR046C] or AGP1 [YCL025C].
- L_Valine [extracellular space] <=> L_Valine [cytosol]. L valine reversible transport via proton symport, encoded by GAP1 [YKR039W] or AGP1 [YCL025C] or BAP3 [YDR046C] or TAT1 [YBR069C] or BAP2 [YBR068C].

Genes: FUN26, AGP3, GAP1, DIP5, FCY2, FCY21, FCY22, TPN1, HIP1, AGP1, TAT1, BAP2, BAP3, GNP1, TAT2